One subsystem of AGORA2 Campylobacter ureolyticus ACS 301 V Sch3b, a genome-scale metabolic model of Campylobacter ureolyticus ACS 301 V Sch3b, version 2.01: 5 reactions and 4 genes.

- Acetyl-CoA + L-glutamate → N-acetyl-L-glutamate(2-) + Coenzyme A + proton in the cytosol. N-acetylglutamate synthase (EC 2.3.1.1), encoded by HMPREF9309_RS06510 or HMPREF9309_RS04380. MetaNetX MNXR30582.
- 2-acetamido-5-oxopentanoate + Nicotinamide adenine dinucleotide phosphate + hydrogenphosphate ⇌ N-acetyl-L-gamma-glutamyl phosphate(3-) + proton + Nicotinamide adenine dinucleotide phosphate - reduced in the cytosol. N-acetyl-g-glutamyl-phosphate reductase (EC 1.2.1.38), encoded by HMPREF9309_RS03215. MetaNetX MNXR571.
- L-Glutamate 5-semialdehyde → 1-Pyrroline-5-carboxylate + Water + proton in the cytosol. L-Glutamate 5-Semialdehyde Dehydratase (Spontaneous), no gene assigned. Rhea 28237; KEGG R03314; MetaNetX MNXR99897.
- Carbamoyl phosphate + Ornithine ⇌ L-citrulline + proton + hydrogenphosphate in the cytosol. ornithine carbamoyltransferase (EC 2.1.3.3), encoded by HMPREF9309_RS04210. MetaNetX MNXR51003.
- proton + Ornithine → Carbon dioxide + Putrescine in the cytosol. Ornithine Decarboxylase (EC 4.1.1.17), no gene assigned. Rhea 22967; KEGG R00670; MetaNetX MNXR102209.

Subsystem: Urea cycle